Nitrogen metabolism in Bacillus infantis NRRL B-14911
Subsystem of 1367477.3 (emmamglass/ProbioticsAndWomensHealth), a genome-scale metabolic model of Bacillus infantis NRRL B-14911. It holds 4 reactions and 13 genes.
The model file names no subsystems; reactions are grouped by the subsystem or pathway that their identifiers have in BiGG, VMH, KEGG or MetaCyc, so a group may be only a fragment of its pathway.
The model names genes by KEGG entries, such as bif:N288_07500. These are probably homologs, not this organism's own genes.

reaction | equation | compartment | EC | gene rule | PMID
ATP:carbamate phosphotransferase | Carbamate + ATP <=> ADP + Carbamoylphosphate | cytosol | 2.7.2.2 | bif:N288_07500 or osp:Odosp_0945 or bif:N288_09335 or haxi:HAALTHF_04080n or bif:N288_07495 or bif:N288_09340 | -
reduced ferredoxin:dinitrogen oxidoreductase (ATP-hydrolysing) | N2 + 16 H2O + 16 ATP + 8 Reducedferredoxin <=> 16 ADP + 16 Phosphate + 2 NH3 + 6 H+ + 8 Oxidizedferredoxin + H2 | cytosol | 1.18.6.1 | mvn:Mevan_1152 or metf:CFE53_03355 | -
Ferredoxin--Nitrite Reductase | 7 H+ + Nitrite + 6 Reducedferredoxin <=> 2 H2O + NH3 + 6 Oxidizedferredoxin | cytosol | 1.7.7.1 | bif:N288_13270 | -
ethylnitronate:oxygen 2-oxidoreductase (nitrite-forming) | Ethylnitronate + O2 + H+ + FMNH2 <=> Nitrite + H2O + FMN + Acetaldehyde | cytosol | 1.13.12.16 | amij:EQM06_11510 or abut:Ami103574_14870 or bao:BAMF_2926 or amic:Ami3637_09295 | -

Genes: bif:N288_07500, osp:Odosp_0945, bif:N288_09335, haxi:HAALTHF_04080n, bif:N288_07495, bif:N288_09340, mvn:Mevan_1152, metf:CFE53_03355, amij:EQM06_11510, abut:Ami103574_14870, bao:BAMF_2926, amic:Ami3637_09295, bif:N288_13270